Pathway: Metabolic pathways - Listeria monocytogenes 08-5923 (serotype 1/2a) (part 3 of 6)
KEGG pathway lmy01100
Organism: Listeria monocytogenes 08-5923 (serotype 1/2a) (Prokaryotes > Bacteria > Bacilli > Listeria)
Projected from a reference pathway through KEGG orthologs, so not all of it need apply to this organism.

## Pyruvate oxidation, pyruvate => acetyl-CoA (module M00307, complete in this genome)
- Alternative to steps 1-3: Pyruvate <=> Acetyl-CoA. Pyruvate + CoA + NAD+ <=> Acetyl-CoA + CO2 + NADH + H+ (R00209, EC 1.2.1.104). Catalysed by pyruvate dehydrogenase E1 component subunit alpha: pdhA; pyruvate dehydrogenase E1 component subunit beta: pdhB; dihydrolipoyl dehydrogenase: pdhD, LM5923_1463; pyruvate dehydrogenase E2 component (dihydrolipoyllysine-residue acetyltransferase): pdhC. Alternatively: 2 Reduced ferredoxin + Acetyl-CoA + CO2 + 2 H+ <=> 2 Oxidized ferredoxin + Pyruvate + CoA (R01196, EC 1.2.7.1). Catalysed by pyruvate-ferredoxin/flavodoxin oxidoreductase: nifJ (LM5923_0863). Alternatively: Pyruvate + CoA + Oxidized flavodoxin <=> Acetyl-CoA + CO2 + Reduced flavodoxin (R10866, EC 1.2.8.1). Catalysed by pyruvate-ferredoxin/flavodoxin oxidoreductase: nifJ.
4. Enzyme N6-(dihydrolipoyl)lysine <=> Enzyme N6-(lipoyl)lysine. Enzyme N6-(dihydrolipoyl)lysine + NAD+ <=> Enzyme N6-(lipoyl)lysine + NADH + H+ (R07618, EC 1.8.1.4). Catalysed by dihydrolipoyl dehydrogenase: pdhD, LM5923_1463.

## dTDP-L-Rha biosynthesis, Glc-1P => dTDP-L-Rha (module M00793, complete in this genome)
1. D-Glucose 1-phosphate <=> dTDP-glucose. dTTP + D-Glucose 1-phosphate <=> Diphosphate + dTDP-glucose (R02328, EC 2.7.7.24). Catalysed by glucose-1-phosphate thymidylyltransferase: LM5923_1118.
2. dTDP-glucose <=> dTDP-4-oxo-6-deoxy-D-glucose. dTDP-glucose <=> dTDP-4-oxo-6-deoxy-D-glucose + H2O (R06513, EC 4.2.1.46). Catalysed by dTDP-glucose 4,6-dehydratase: LM5923_1120.
3. dTDP-4-oxo-6-deoxy-D-glucose <=> dTDP-4-dehydro-beta-L-rhamnose (R06514, EC 5.1.3.13). Catalysed by dTDP-4-dehydrorhamnose 3,5-epimerase: LM5923_1119.
4. dTDP-4-dehydro-beta-L-rhamnose <=> dTDP-L-rhamnose. dTDP-L-rhamnose + NADP+ <=> dTDP-4-dehydro-beta-L-rhamnose + NADPH + H+ (R02777, EC 1.1.1.133). Catalysed by dTDP-4-dehydrorhamnose reductase: LM5923_1121.

## Thiamine salvage pathway, HMP/HET => TMP (module M00899, complete in this genome)
1. 5-(2-Hydroxyethyl)-4-methylthiazole <=> 4-Methyl-5-(2-phosphooxyethyl)thiazole. ATP + 5-(2-Hydroxyethyl)-4-methylthiazole <=> ADP + 4-Methyl-5-(2-phosphooxyethyl)thiazole (R04448, EC 2.7.1.50). Catalysed by hydroxyethylthiazole kinase: LM5923_0353.
2. New starting compound: 4-Amino-5-hydroxymethyl-2-methylpyrimidine <=> 4-Amino-2-methyl-5-(phosphooxymethyl)pyrimidine. ATP + 4-Amino-5-hydroxymethyl-2-methylpyrimidine <=> ADP + 4-Amino-2-methyl-5-(phosphooxymethyl)pyrimidine (R03471, EC 2.7.1.49). Catalysed by hydroxymethylpyrimidine/phosphomethylpyrimidine kinase: LM5923_0354.
3. 4-Amino-2-methyl-5-(phosphooxymethyl)pyrimidine <=> 4-Amino-5-hydroxymethyl-2-methylpyrimidine diphosphate. ATP + 4-Amino-2-methyl-5-(phosphooxymethyl)pyrimidine <=> ADP + 4-Amino-5-hydroxymethyl-2-methylpyrimidine diphosphate (R04509, EC 2.7.4.7). Catalysed by hydroxymethylpyrimidine/phosphomethylpyrimidine kinase: LM5923_0354.
4. 4-Amino-5-hydroxymethyl-2-methylpyrimidine diphosphate + 4-Methyl-5-(2-phosphooxyethyl)thiazole <=> Thiamin monophosphate. 4-Amino-5-hydroxymethyl-2-methylpyrimidine diphosphate + 4-Methyl-5-(2-phosphooxyethyl)thiazole <=> Diphosphate + Thiamin monophosphate (R03223, EC 2.5.1.3). Catalysed by thiamine-phosphate pyrophosphorylase: LM5923_0355.

## C10-C20 isoprenoid biosynthesis, bacteria (module M00364, complete in this genome)
1. Dimethylallyl diphosphate + Isopentenyl diphosphate <=> Geranyl diphosphate. Dimethylallyl diphosphate + Isopentenyl diphosphate <=> Diphosphate + Geranyl diphosphate (R01658, EC 2.5.1.1). Catalysed by geranylgeranyl diphosphate synthase, type II: LM5923_1455.
2. Geranyl diphosphate + Isopentenyl diphosphate <=> trans,trans-Farnesyl diphosphate. Geranyl diphosphate + Isopentenyl diphosphate <=> Diphosphate + trans,trans-Farnesyl diphosphate (R02003, EC 2.5.1.10). Catalysed by geranylgeranyl diphosphate synthase, type II: LM5923_1455.
3. trans,trans-Farnesyl diphosphate + Isopentenyl diphosphate <=> Geranylgeranyl diphosphate. trans,trans-Farnesyl diphosphate + Isopentenyl diphosphate <=> Diphosphate + Geranylgeranyl diphosphate (R02061, EC 2.5.1.29). Catalysed by geranylgeranyl diphosphate synthase, type II: LM5923_1455.

## Proline biosynthesis, glutamate => proline (module M00015, complete in this genome)
1. L-Glutamate <=> L-Glutamyl 5-phosphate. ATP + L-Glutamate <=> ADP + L-Glutamyl 5-phosphate (R00239, EC 2.7.2.11). Catalysed by glutamate 5-kinase: proB (LM5923_1351).
2. L-Glutamyl 5-phosphate <=> L-Glutamate 5-semialdehyde. L-Glutamate 5-semialdehyde + Orthophosphate + NADP+ <=> L-Glutamyl 5-phosphate + NADPH + H+ (R03313, EC 1.2.1.41). Catalysed by glutamate-5-semialdehyde dehydrogenase: proA (LM5923_1350).
3. L-Glutamate 5-semialdehyde <=> (S)-1-Pyrroline-5-carboxylate. L-Glutamate 5-semialdehyde <=> (S)-1-Pyrroline-5-carboxylate + H2O (R03314). Non-enzymatic.
4. (S)-1-Pyrroline-5-carboxylate <=> L-Proline. L-Proline + NADP+ <=> (S)-1-Pyrroline-5-carboxylate + NADPH + H+ (R01251, EC 1.5.1.2). Catalysed by pyrroline-5-carboxylate reductase: proC (LM5923_0429), LM5923_1480.

## UDP-Glc biosynthesis, Glc => UDP-Glc (module M00549, complete in this genome)
1. alpha-D-Glucose <=> alpha-D-Glucose 6-phosphate. Reaction R01786 (LM5923_1431), as in step 1 of module M00001.
2. alpha-D-Glucose 6-phosphate <=> D-Glucose 1-phosphate. D-Glucose 1-phosphate <=> alpha-D-Glucose 6-phosphate (R00959, EC 5.4.2.2). Catalysed by phosphoglucomutase: LM5923_2619.
3. D-Glucose 1-phosphate <=> UDP-glucose. UTP + D-Glucose 1-phosphate <=> Diphosphate + UDP-glucose (R00289, EC 2.7.7.9). Catalysed by UTP--glucose-1-phosphate uridylyltransferase: LM5923_1115.

## Arginine biosynthesis, ornithine => arginine (module M00844, complete in this genome)
1. Carbamoyl phosphate + L-Ornithine <=> L-Citrulline. Carbamoyl phosphate + L-Ornithine <=> Orthophosphate + L-Citrulline (R01398, EC 2.1.3.3). Catalysed by ornithine carbamoyltransferase: argF (LM5923_1686).
2. L-Citrulline + L-Aspartate <=> N-(L-Arginino)succinate. ATP + L-Citrulline + L-Aspartate <=> AMP + Diphosphate + N-(L-Arginino)succinate (R01954, EC 6.3.4.5). Catalysed by argininosuccinate synthase: argG (LM5923_2243).
3. N-(L-Arginino)succinate <=> L-Arginine + Fumarate. N-(L-Arginino)succinate <=> Fumarate + L-Arginine (R01086, EC 4.3.2.1). Catalysed by argininosuccinate lyase: argH (LM5923_2244).

## Cysteine biosynthesis, serine => cysteine (module M00021, complete in this genome)
1. L-Serine <=> O-Acetyl-L-serine. L-Serine + Acetyl-CoA <=> O-Acetyl-L-serine + CoA (R00586, EC 2.3.1.30). Catalysed by serine O-acetyltransferase: cysE (LM5923_0279).
2. O-Acetyl-L-serine + Hydrogen sulfide <=> L-Cysteine. O-Acetyl-L-serine + Hydrogen sulfide <=> L-Cysteine + Acetate (R00897, EC 2.5.1.47). Catalysed by cysteine synthase: cysK (LM5923_2744).

## Phosphate acetyltransferase-acetate kinase pathway, acetyl-CoA => acetate (module M00579, complete in this genome)
1. Acetyl-CoA <=> Acetyl phosphate. Acetyl-CoA + Orthophosphate <=> CoA + Acetyl phosphate (R00230, EC 2.3.1.8). Catalysed by phosphate acetyltransferase: eutD (LM5923_2256).
2. Acetyl phosphate <=> Acetate. ATP + Acetate <=> ADP + Acetyl phosphate (R00315, EC 2.7.2.1). Catalysed by acetate kinase: ackA2 (LM5923_1194), ackA (LM5923_1679).

## Tetrahydrofolate biosynthesis, GTP => THF (module M00126, partly present)
1. GTP <=> Formamidopyrimidine nucleoside triphosphate. GTP + H2O <=> Formamidopyrimidine nucleoside triphosphate (R00428, EC 3.5.4.16). Catalysed by GTP cyclohydrolase IA: folE (LM5923_2085).
2. Formamidopyrimidine nucleoside triphosphate <=> 2,5-Diaminopyrimidine nucleoside triphosphate. Formamidopyrimidine nucleoside triphosphate + H2O <=> 2,5-Diaminopyrimidine nucleoside triphosphate + Formate (R05046, EC 3.5.4.16). Catalysed by GTP cyclohydrolase IA: folE.
3. 2,5-Diaminopyrimidine nucleoside triphosphate <=> 2,5-Diamino-6-(5'-triphosphoryl-3',4'-trihydroxy-2'-oxopentyl)-amino-4-oxopyrimidine (R05048, EC 3.5.4.16). Catalysed by GTP cyclohydrolase IA: folE.
4. 2,5-Diamino-6-(5'-triphosphoryl-3',4'-trihydroxy-2'-oxopentyl)-amino-4-oxopyrimidine <=> 7,8-Dihydroneopterin 3'-triphosphate. 7,8-Dihydroneopterin 3'-triphosphate + H2O <=> 2,5-Diamino-6-(5'-triphosphoryl-3',4'-trihydroxy-2'-oxopentyl)-amino-4-oxopyrimidine (R04639, EC 3.5.4.16). Catalysed by GTP cyclohydrolase IA: folE.
5. 7,8-Dihydroneopterin 3'-triphosphate <=> Dihydroneopterin phosphate. Reaction R04638. No gene is listed for this step.
6. Dihydroneopterin phosphate <=> 7,8-Dihydroneopterin. Reaction R04621. No gene is listed for this step.
7. 7,8-Dihydroneopterin <=> 6-(Hydroxymethyl)-7,8-dihydropterin. 7,8-Dihydroneopterin <=> Glycolaldehyde + 6-(Hydroxymethyl)-7,8-dihydropterin (R03504, EC 4.1.2.25). Catalysed by 7,8-dihydroneopterin aldolase/epimerase/oxygenase: folA (LM5923_2741).
8. 6-(Hydroxymethyl)-7,8-dihydropterin <=> 6-Hydroxymethyl-7,8-dihydropterin diphosphate. ATP + 6-(Hydroxymethyl)-7,8-dihydropterin <=> AMP + 6-Hydroxymethyl-7,8-dihydropterin diphosphate (R03503, EC 2.7.6.3). Catalysed by 2-amino-4-hydroxy-6-hydroxymethyldihydropteridine diphosphokinase: folK (LM5923_2740).
9. From the product of step 7: 6-(Hydroxymethyl)-7,8-dihydropterin <=> Dihydropteroate. 6-(Hydroxymethyl)-7,8-dihydropterin + 4-Aminobenzoate <=> Dihydropteroate + H2O (R03066, EC 2.5.1.15). Catalysed by dihydropteroate synthase: sul (LM5923_2742).
10. From the product of step 8: 6-Hydroxymethyl-7,8-dihydropterin diphosphate <=> Dihydropteroate. 6-Hydroxymethyl-7,8-dihydropterin diphosphate + 4-Aminobenzoate <=> Diphosphate + Dihydropteroate (R03067, EC 2.5.1.15). Catalysed by dihydropteroate synthase: sul.
11. Dihydropteroate <=> Dihydrofolate. ATP + Dihydropteroate + L-Glutamate <=> ADP + Orthophosphate + Dihydrofolate (R02237, EC 6.3.2.12, 6.3.2.17). Catalysed by dihydrofolate synthase / folylpolyglutamate synthase: folC (LM5923_1649).
12. Dihydrofolate <=> Tetrahydrofolate. Tetrahydrofolate + NAD+ <=> Dihydrofolate + NADH + H+ (R00936, EC 1.5.1.3). Catalysed by dihydrofolate reductase: LM5923_2026. Alternatively: Tetrahydrofolate + NADP+ <=> Dihydrofolate + NADPH + H+ (R00939, EC 1.5.1.3). Catalysed by dihydrofolate reductase: LM5923_2026.

## Reductive pentose phosphate cycle (Calvin cycle) (module M00165, partly present)
1. CO2 + D-Ribulose 1,5-bisphosphate <=> 3-Phospho-D-glycerate. Reaction R00024. No gene is listed for this step.
2. 3-Phospho-D-glycerate <=> 3-Phospho-D-glyceroyl phosphate. Reaction R01512 (pgk), as in step 7 of module M00001.
3. 3-Phospho-D-glyceroyl phosphate <=> D-Glyceraldehyde 3-phosphate. Reaction R01061 (gap), as in step 6 of module M00001.
4. D-Glyceraldehyde 3-phosphate <=> Glycerone phosphate. Reaction R01015 (LM5923_0380, tpi), as in step 5 of module M00001.
5. D-Glyceraldehyde 3-phosphate + Glycerone phosphate <=> D-Fructose 1,6-bisphosphate. Reaction R01068 (LM5923_0393, LM5923_2287, LM5923_2288), as in step 4 of module M00001.
6. D-Fructose 1,6-bisphosphate <=> D-Fructose 6-phosphate. D-Fructose 1,6-bisphosphate + H2O <=> D-Fructose 6-phosphate + Orthophosphate (R00762, EC 3.1.3.11). Catalysed by fructose-1,6-bisphosphatase III: fbp (LM5923_0864).
7. D-Fructose 6-phosphate + D-Glyceraldehyde 3-phosphate <=> D-Erythrose 4-phosphate + D-Xylulose 5-phosphate. Reaction R01067 (LM5923_0200, LM5923_0376, LM5923_1068, LM5923_1069, tkt), as in step 8 of module M00004.
8. D-Erythrose 4-phosphate + Glycerone phosphate <=> Sedoheptulose 1,7-bisphosphate. Sedoheptulose 1,7-bisphosphate <=> Glycerone phosphate + D-Erythrose 4-phosphate (R01829, EC 4.1.2.13). Catalysed by fructose-bisphosphate aldolase, class II: LM5923_0393, LM5923_2287, LM5923_2288.
9. From the product of step 7: D-Erythrose 4-phosphate + D-Fructose 6-phosphate <=> Sedoheptulose 7-phosphate + D-Glyceraldehyde 3-phosphate. Reaction R08575 (LM5923_0116, LM5923_0377), as in step 7 of module M00004.
10. From the product of step 8: Sedoheptulose 1,7-bisphosphate <=> Sedoheptulose 7-phosphate. Reaction R01845. No gene is listed for this step.
11. Sedoheptulose 7-phosphate + D-Glyceraldehyde 3-phosphate <=> D-Ribose 5-phosphate + D-Xylulose 5-phosphate. Reaction R01641 (LM5923_0200, LM5923_0376, LM5923_1068, LM5923_1069, tkt), as in step 6 of module M00004.
12. D-Ribose 5-phosphate <=> D-Ribulose 5-phosphate. Reaction R01056 (LM5923_1011, LM5923_0186, LM5923_0198, LM5923_0379, LM5923_0520, LM5923_0771), as in step 5 of module M00004.
13. From the product of step 11: D-Xylulose 5-phosphate <=> D-Ribulose 5-phosphate. Reaction R01529 (LM5923_0199, LM5923_0201, LM5923_0521, LM5923_0527, LM5923_0770, LM5923_1971), as in step 4 of module M00004.
14. D-Ribulose 5-phosphate <=> D-Ribulose 1,5-bisphosphate. Reaction R01523. No gene is listed for this step.

## Heme biosynthesis, plants and bacteria, glutamate => heme (module M00121, partly present)
1. L-Glutamate <=> L-Glutamyl-tRNA(Glu). tRNA(Glu) + L-Glutamate + ATP <=> L-Glutamyl-tRNA(Glu) + Diphosphate + AMP (R05578, EC 6.1.1.24). Catalysed by nondiscriminating glutamyl-tRNA synthetase: gltX (LM5923_0278).
2. L-Glutamyl-tRNA(Glu) <=> (S)-4-Amino-5-oxopentanoate. Reaction R04109 (hemA), as in step 1 of module M00926.
3. (S)-4-Amino-5-oxopentanoate <=> 5-Aminolevulinate. Reaction R02272 (hemL, gsaB), as in step 2 of module M00926.
4. 5-Aminolevulinate <=> Porphobilinogen. Reaction R00036 (hemB), as in step 3 of module M00926.
5. Porphobilinogen <=> Hydroxymethylbilane. Reaction R00084 (hemC), as in step 4 of module M00926.
6. Hydroxymethylbilane <=> Uroporphyrinogen III. Reaction R03165 (hemD, LM5923_1227), as in step 5 of module M00926.
7. Uroporphyrinogen III <=> Coproporphyrinogen III. Reaction R03197 (hemE), as in step 6 of module M00926.
8. Coproporphyrinogen III <=> Protoporphyrinogen IX. Coproporphyrinogen III + 2 S-Adenosyl-L-methionine <=> Protoporphyrinogen IX + 2 CO2 + 2 L-Methionine + 2 5'-Deoxyadenosine (R06895, EC 1.3.98.3). Catalysed by oxygen-independent coproporphyrinogen III oxidase: hemN (LM5923_1570).
9. Protoporphyrinogen IX <=> Protoporphyrin. Protoporphyrinogen IX + 3 Oxygen <=> Protoporphyrin + 3 Hydrogen peroxide (R03222, EC 1.3.3.4). Catalysed by protoporphyrinogen/coproporphyrinogen III oxidase: LM5923_0918.
10. Protoporphyrin <=> Heme. Protoporphyrin + Fe2+ <=> Heme + 2 H+ (R00310, EC 4.98.1.1). Catalysed by protoporphyrin/coproporphyrin ferrochelatase: hemH.

## Lysine biosynthesis, succinyl-DAP pathway, aspartate => lysine (module M00016, partly present)
1. L-Aspartate <=> 4-Phospho-L-aspartate. Reaction R00480 (LM5923_1261, LM5923_1529, LM5923_2523), as in step 1 of module M00525.
2. 4-Phospho-L-aspartate <=> L-Aspartate 4-semialdehyde. Reaction R02291 (LM5923_1530), as in step 2 of module M00525.
3. L-Aspartate 4-semialdehyde <=> (2S,4S)-4-Hydroxy-2,3,4,5-tetrahydrodipicolinate. Reaction R10147 (dapA), as in step 3 of module M00525.
4. (2S,4S)-4-Hydroxy-2,3,4,5-tetrahydrodipicolinate <=> 2,3,4,5-Tetrahydrodipicolinate. Reaction R04198 (dapB), as in step 4 of module M00525. Alternatively: Reaction R04199 (dapB), as in step 4 of module M00525.
5. 2,3,4,5-Tetrahydrodipicolinate <=> N-Succinyl-2-L-amino-6-oxoheptanedioate. Reaction R04365. No gene is listed for this step.
6. N-Succinyl-2-L-amino-6-oxoheptanedioate <=> N-Succinyl-LL-2,6-diaminoheptanedioate. N-Succinyl-LL-2,6-diaminoheptanedioate + 2-Oxoglutarate <=> N-Succinyl-2-L-amino-6-oxoheptanedioate + L-Glutamate (R04475, EC 2.6.1.17). Catalysed by acetylornithine/N-succinyldiaminopimelate aminotransferase: argD.
7. N-Succinyl-LL-2,6-diaminoheptanedioate <=> LL-2,6-Diaminoheptanedioate. N-Succinyl-LL-2,6-diaminoheptanedioate + H2O <=> Succinate + LL-2,6-Diaminoheptanedioate (R02734, EC 3.5.1.18). Catalysed by succinyl-diaminopimelate desuccinylase: LM5923_0309, LM5923_1719.
8. LL-2,6-Diaminoheptanedioate <=> meso-2,6-Diaminoheptanedioate. Reaction R02735 (dapF), as in step 8 of module M00525.
9. meso-2,6-Diaminoheptanedioate <=> L-Lysine. Reaction R00451 (lysA), as in step 9 of module M00525.

## Cobalamin biosynthesis, cobyrinate a,c-diamide => cobalamin (module M00122, partly present)
1. Cob(II)yrinate a,c diamide <=> Adenosyl cobyrinate a,c diamide. 2 ATP + 2 Cob(II)yrinate a,c diamide + [Reduced NADPH---hemoprotein reductase] <=> 2 Triphosphate + 2 Adenosyl cobyrinate a,c diamide + [Oxidized NADPH---hemoprotein reductase] (R12184, EC 2.5.1.17). Catalysed by cob(I)alamin adenosyltransferase: LM5923_1235.
2. Adenosyl cobyrinate a,c diamide <=> Adenosyl cobyrinate hexaamide. Adenosyl cobyrinate a,c diamide + 4 L-Glutamine + 4 ATP + 4 H2O <=> Adenosyl cobyrinate hexaamide + 4 L-Glutamate + 4 Orthophosphate + 4 ADP (R05225, EC 6.3.5.10). Catalysed by adenosylcobyric acid synthase: cbiP (LM5923_1234).
3. Adenosyl cobyrinate hexaamide <=> Adenosyl cobinamide. ATP + Adenosyl cobyrinate hexaamide + (R)-1-Aminopropan-2-ol <=> ADP + Orthophosphate + Adenosyl cobinamide (R07302, EC 6.3.1.10). Catalysed by adenosylcobinamide-phosphate synthase: cobD (LM5923_1218).
4. Adenosyl cobinamide <=> Adenosyl cobinamide phosphate. Adenosyl cobinamide + ATP <=> Adenosyl cobinamide phosphate + ADP (R05221, EC 2.7.1.156). Catalysed by adenosylcobinamide kinase / adenosylcobinamide-phosphate guanylyltransferase: LM5923_1173. Alternatively: Adenosyl cobinamide + GTP <=> Adenosyl cobinamide phosphate + GDP (R06558, EC 2.7.1.156). Catalysed by adenosylcobinamide kinase / adenosylcobinamide-phosphate guanylyltransferase: LM5923_1173.
- Alternative to steps 3-4: Adenosyl cobyrinate hexaamide <=> Adenosyl cobinamide phosphate. Adenosyl cobyrinate hexaamide + D-1-Aminopropan-2-ol O-phosphate + ATP <=> Adenosyl cobinamide phosphate + ADP + Orthophosphate (R06529, EC 6.3.1.10). Catalysed by adenosylcobinamide-phosphate synthase: cobD.
5. Adenosyl cobinamide phosphate <=> Adenosine-GDP-cobinamide. Adenosyl cobinamide phosphate + GTP <=> Adenosine-GDP-cobinamide + Diphosphate (R05222, EC 2.7.7.62). Catalysed by adenosylcobinamide kinase / adenosylcobinamide-phosphate guanylyltransferase: LM5923_1173.
6. New starting compound: Dimethylbenzimidazole <=> N1-(5-Phospho-alpha-D-ribosyl)-5,6-dimethylbenzimidazole. Reaction R04148. No gene is listed for this step.
7. N1-(5-Phospho-alpha-D-ribosyl)-5,6-dimethylbenzimidazole <=> alpha-Ribazole. N1-(5-Phospho-alpha-D-ribosyl)-5,6-dimethylbenzimidazole + H2O <=> alpha-Ribazole + Orthophosphate (R04594, EC 3.1.3.73). Catalysed by alpha-ribazole phosphatase: LM5923_1175.
8. Adenosine-GDP-cobinamide + alpha-Ribazole <=> Cobamide coenzyme. Cobamide coenzyme + GMP <=> Adenosine-GDP-cobinamide + alpha-Ribazole (R05223, EC 2.7.8.26). Catalysed by adenosylcobinamide-GDP ribazoletransferase: LM5923_1174.

## Reductive citrate cycle (Arnon-Buchanan cycle) (module M00173, partly present)
1. Acetyl-CoA <=> Pyruvate. Reaction R01196 (nifJ), as in the alternative to steps 1-3 of module M00307. Alternatively: Reaction R10866 (nifJ), as in the alternative to steps 1-3 of module M00307.
2. Pyruvate <=> Phosphoenolpyruvate. ATP + Pyruvate + Orthophosphate <=> AMP + Phosphoenolpyruvate + Diphosphate (R00206, EC 2.7.9.1). Catalysed by pyruvate, orthophosphate dikinase: LM5923_2020.
3. Phosphoenolpyruvate <=> Oxaloacetate. Reaction R00345. No gene is listed for this step.
- Alternative to steps 2-3: Pyruvate <=> Oxaloacetate. ATP + Pyruvate + HCO3- <=> ADP + Orthophosphate + Oxaloacetate (R00344, EC 6.4.1.1). Catalysed by pyruvate carboxylase: pycA (LM5923_1109).
4. Oxaloacetate <=> (S)-Malate. Reaction R00342. No gene is listed for this step.
5. (S)-Malate <=> Fumarate. (S)-Malate <=> Fumarate + H2O (R01082, EC 4.2.1.2). Catalysed by fumarate hydratase, class II: fumC (LM5923_2379).
6. Fumarate <=> Succinate. Reaction R02164 or R00402. No gene is listed for this step.
7. Succinate <=> Succinyl-CoA. Reaction R00405. No gene is listed for this step.
8. Succinyl-CoA <=> 2-Oxoglutarate. Reaction R01197. No gene is listed for this step.
9. 2-Oxoglutarate <=> Isocitrate. Reaction R00267 (citC), as in step 3 of module M00010.
10. Isocitrate <=> cis-Aconitate. Reaction R01900 (citB), as in step 2 of module M00010.
11. cis-Aconitate <=> Citrate. Reaction R01325 (citB), as in step 2 of module M00010.
12. Citrate <=> (3S)-Citryl-CoA. Reaction R01322. No gene is listed for this step.
13. (3S)-Citryl-CoA <=> Oxaloacetate + Acetyl-CoA. Reaction R00354. No gene is listed for this step.

## Pimeloyl-ACP biosynthesis, BioC-BioH pathway, malonyl-ACP => pimeloyl-ACP (module M00572, partly present)
1. Malonyl-[acyl-carrier protein] <=> Malonyl-[acp] methyl ester. Reaction R09543. No gene is listed for this step.
2. Malonyl-[acp] methyl ester <=> 3-Ketoglutaryl-[acp] methyl ester. Malonyl-[acp] methyl ester + Malonyl-[acyl-carrier protein] <=> 3-Ketoglutaryl-[acp] methyl ester + CO2 + Acyl-carrier protein (R10115, EC 2.3.1.179). Catalysed by 3-oxoacyl-[acyl-carrier-protein] synthase II: LM5923_2355.
3. 3-Ketoglutaryl-[acp] methyl ester <=> 3-Hydroxyglutaryl-[acp] methyl ester. 3-Ketoglutaryl-[acp] methyl ester + NADPH + H+ <=> 3-Hydroxyglutaryl-[acp] methyl ester + NADP+ (R10116, EC 1.1.1.100). Catalysed by 3-oxoacyl-[acyl-carrier protein] reductase: LM5923_0042, LM5923_1487, LM5923_1960.
4. 3-Hydroxyglutaryl-[acp] methyl ester <=> Enoylglutaryl-[acp] methyl ester. 3-Hydroxyglutaryl-[acp] methyl ester <=> Enoylglutaryl-[acp] methyl ester + H2O (R10117, EC 4.2.1.59). Catalysed by 3-hydroxyacyl-[acyl-carrier-protein] dehydratase: LM5923_2668.
5. Enoylglutaryl-[acp] methyl ester <=> Glutaryl-[acp] methyl ester. Enoylglutaryl-[acp] methyl ester + NADPH + H+ <=> Glutaryl-[acp] methyl ester + NADP+ (R10118, EC 1.3.1.10). Catalysed by enoyl-[acyl-carrier protein] reductase I: LM5923_1005.
6. Glutaryl-[acp] methyl ester <=> 3-Ketopimeloyl-[acp] methyl ester. Glutaryl-[acp] methyl ester + Malonyl-[acyl-carrier protein] <=> 3-Ketopimeloyl-[acp] methyl ester + CO2 + Acyl-carrier protein (R10119, EC 2.3.1.179). Catalysed by 3-oxoacyl-[acyl-carrier-protein] synthase II: LM5923_2355.
7. 3-Ketopimeloyl-[acp] methyl ester <=> 3-Hydroxypimeloyl-[acp] methyl ester. 3-Ketopimeloyl-[acp] methyl ester + NADPH + H+ <=> 3-Hydroxypimeloyl-[acp] methyl ester + NADP+ (R10120, EC 1.1.1.100). Catalysed by 3-oxoacyl-[acyl-carrier protein] reductase: LM5923_0042, LM5923_1487, LM5923_1960.
8. 3-Hydroxypimeloyl-[acp] methyl ester <=> Enoylpimeloyl-[acp] methyl ester. 3-Hydroxypimeloyl-[acp] methyl ester <=> Enoylpimeloyl-[acp] methyl ester + H2O (R10121, EC 4.2.1.59). Catalysed by 3-hydroxyacyl-[acyl-carrier-protein] dehydratase: LM5923_2668.
9. Enoylpimeloyl-[acp] methyl ester <=> Pimeloyl-[acyl-carrier protein] methyl ester. Enoylpimeloyl-[acp] methyl ester + NADPH + H+ <=> Pimeloyl-[acyl-carrier protein] methyl ester + NADP+ (R10122, EC 1.3.1.10). Catalysed by enoyl-[acyl-carrier protein] reductase I: LM5923_1005.
10. Pimeloyl-[acyl-carrier protein] methyl ester <=> Pimeloyl-[acyl-carrier protein]. Reaction R09725. No gene is listed for this step.

## Cobalamin biosynthesis, aerobic, uroporphyrinogen III => precorrin 2 => cobyrinate a,c-diamide (module M00925, partly present)
1. Uroporphyrinogen III <=> Precorrin 2. Reaction R03194 (LM5923_1227), as in step 1 of module M00924.
2. Precorrin 2 <=> Precorrin 3A. S-Adenosyl-L-methionine + Precorrin 2 <=> S-Adenosyl-L-homocysteine + Precorrin 3A + H+ (R03948, EC 2.1.1.130). Catalysed by precorrin-2/cobalt-factor-2 C20-methyltransferase: cbiL.
3. Precorrin 3A <=> Precorrin 3B. Reaction R05217. No gene is listed for this step.
4. Precorrin 3B <=> Precorrin 4. S-Adenosyl-L-methionine + Precorrin 3B <=> S-Adenosyl-L-homocysteine + Precorrin 4 (R05180, EC 2.1.1.131). Catalysed by precorrin-3B C17-methyltransferase / cobalt-factor III methyltransferase: cbiH.
5. Precorrin 4 <=> Precorrin 5. S-Adenosyl-L-methionine + Precorrin 4 <=> S-Adenosyl-L-homocysteine + Precorrin 5 (R05181, EC 2.1.1.133). Catalysed by precorrin-4/cobalt-precorrin-4 C11-methyltransferase: cbiF.
6. Precorrin 5 <=> Precorrin 6X. Reaction R05219. No gene is listed for this step.
7. Precorrin 6X <=> Precorrin 6Y. Precorrin 6Y + NADP+ <=> Precorrin 6X + NADPH + H+ (R05150, EC 1.3.1.54). Catalysed by precorrin-6A/cobalt-precorrin-6A reductase: LM5923_1226.
8. Precorrin 6Y <=> Precorrin 8X. Reaction R05149. No gene is listed for this step.
9. Precorrin 8X <=> Hydrogenobyrinate (R05177, EC 5.4.99.61). Catalysed by precorrin-8X/cobalt-precorrin-8 methylmutase: cbiC.
10. Hydrogenobyrinate <=> Hydrogenobyrinate a,c diamide. Hydrogenobyrinate + 2 L-Glutamine + 2 ATP + 2 H2O <=> Hydrogenobyrinate a,c diamide + 2 Orthophosphate + 2 L-Glutamate + 2 ADP (R05224, EC 6.3.5.9). Catalysed by cobyrinic acid a,c-diamide synthase: cbiA.
11. Hydrogenobyrinate a,c diamide <=> Cob(II)yrinate a,c diamide. Reaction R05227. No gene is listed for this step.

## De novo pyrimidine biosynthesis, glutamine (+ PRPP) => UMP (module M00051, partly present)
1. L-Glutamine <=> Carbamoyl phosphate. 2 ATP + L-Glutamine + HCO3- + H2O <=> 2 ADP + Orthophosphate + L-Glutamate + Carbamoyl phosphate (R00575, EC 6.3.5.5). Catalysed by carbamoyl-phosphate synthase large subunit: carB (LM5923_1988); carbamoyl-phosphate synthase small subunit: pyrAa (LM5923_1989).
2. Carbamoyl phosphate <=> N-Carbamoyl-L-aspartate. Carbamoyl phosphate + L-Aspartate <=> Orthophosphate + N-Carbamoyl-L-aspartate (R01397, EC 2.1.3.2). Catalysed by aspartate carbamoyltransferase catalytic subunit: pyrB (LM5923_1991).
3. N-Carbamoyl-L-aspartate <=> (S)-Dihydroorotate. (S)-Dihydroorotate + H2O <=> N-Carbamoyl-L-aspartate (R01993, EC 3.5.2.3). Catalysed by dihydroorotase: pyrC (LM5923_1990).
4. (S)-Dihydroorotate <=> Orotate. (S)-Dihydroorotate + NAD+ <=> Orotate + H+ + NADH (R01869, EC 1.3.1.14). Catalysed by dihydroorotate dehydrogenase electron transfer subunit: pyrDII (LM5923_1987); dihydroorotate dehydrogenase (NAD+) catalytic subunit: pyrD (LM5923_1986).
5. Orotate + 5-Phospho-alpha-D-ribose 1-diphosphate <=> Orotidine 5'-phosphate. Orotidine 5'-phosphate + Diphosphate <=> Orotate + 5-Phospho-alpha-D-ribose 1-diphosphate (R01870, EC 2.4.2.10). Catalysed by orotate phosphoribosyltransferase: pyrE (LM5923_1984).
6. Orotidine 5'-phosphate <=> UMP. Orotidine 5'-phosphate <=> UMP + CO2 (R00965, EC 4.1.1.23). Catalysed by orotidine-5'-phosphate decarboxylase: pyrF (LM5923_1985).

## C5 isoprenoid biosynthesis, mevalonate pathway (module M00095, partly present)
1. Acetyl-CoA <=> Acetoacetyl-CoA. 2 Acetyl-CoA <=> CoA + Acetoacetyl-CoA (R00238, EC 2.3.1.9). Catalysed by acetyl-CoA C-acetyltransferase: LM5923_1507.
2. Acetoacetyl-CoA + Acetyl-CoA <=> (S)-3-Hydroxy-3-methylglutaryl-CoA. (S)-3-Hydroxy-3-methylglutaryl-CoA + CoA <=> Acetyl-CoA + H2O + Acetoacetyl-CoA (R01978, EC 2.3.3.10). Catalysed by hydroxymethylglutaryl-CoA synthase: LM5923_1508.
3. (S)-3-Hydroxy-3-methylglutaryl-CoA <=> (R)-Mevalonate. Reaction R02082. No gene is listed for this step.
4. (R)-Mevalonate <=> (R)-5-Phosphomevalonate. ATP + (R)-Mevalonate <=> ADP + (R)-5-Phosphomevalonate (R02245, EC 2.7.1.36). Catalysed by mevalonate kinase: LM5923_2961.
5. (R)-5-Phosphomevalonate <=> (R)-5-Diphosphomevalonate. ATP + (R)-5-Phosphomevalonate <=> ADP + (R)-5-Diphosphomevalonate (R03245, EC 2.7.4.2). Catalysed by phosphomevalonate kinase: LM5923_2959.
6. (R)-5-Diphosphomevalonate <=> Isopentenyl diphosphate. ATP + (R)-5-Diphosphomevalonate <=> ADP + Orthophosphate + Isopentenyl diphosphate + CO2 (R01121, EC 4.1.1.33). Catalysed by diphosphomevalonate decarboxylase: LM5923_2960.
7. Isopentenyl diphosphate <=> Dimethylallyl diphosphate. Reaction R01123 (LM5923_1476), as in step 8 of module M00096.

## Phenylalanine biosynthesis, chorismate => phenylpyruvate => phenylalanine (module M00024, partly present)
1. Chorismate <=> Prephenate (R01715, EC 5.4.99.5). Catalysed by chorismate mutase: LM5923_2078; 3-deoxy-7-phosphoheptulonate synthase / chorismate mutase: LM5923_1699.
2. Prephenate <=> Phenylpyruvate. Prephenate <=> Phenylpyruvate + H2O + CO2 (R01373, EC 4.2.1.51). Catalysed by prephenate dehydratase: LM5923_1633.
3. Phenylpyruvate <=> L-Phenylalanine. L-Phenylalanine + 2-Oxoglutarate <=> Phenylpyruvate + L-Glutamate (R00694, EC 2.6.1.1, 2.6.1.9). Catalysed by aspartate aminotransferase: aspB (LM5923_2049); histidinol-phosphate aminotransferase: hisC.

## Tyrosine biosynthesis, chorismate => HPP => tyrosine (module M00025, partly present)
1. Chorismate <=> Prephenate. Reaction R01715 (LM5923_2078, LM5923_1699), as in step 1 of module M00024.
2. Prephenate <=> 3-(4-Hydroxyphenyl)pyruvate. Prephenate + NAD+ <=> 3-(4-Hydroxyphenyl)pyruvate + CO2 + NADH + H+ (R01728, EC 1.3.1.12). Catalysed by prephenate dehydrogenase: tyrA (LM5923_2076).
3. 3-(4-Hydroxyphenyl)pyruvate <=> L-Tyrosine. L-Tyrosine + 2-Oxoglutarate <=> 3-(4-Hydroxyphenyl)pyruvate + L-Glutamate (R00734, EC 2.6.1.1, 2.6.1.9). Catalysed by aspartate aminotransferase: aspB; histidinol-phosphate aminotransferase: hisC.

## GABA (gamma-Aminobutyrate) shunt (module M00027, partly present)
1. L-Glutamate <=> 4-Aminobutanoate. L-Glutamate <=> 4-Aminobutanoate + CO2 (R00261, EC 4.1.1.15). Catalysed by glutamate decarboxylase: LM5923_0479, LM5923_2512, LM5923_2578.
2. 4-Aminobutanoate <=> Succinate semialdehyde. Reaction R01648 or R10178. No gene is listed for this step.
3. Succinate semialdehyde <=> Succinate. Succinate semialdehyde + NAD+ + H2O <=> Succinate + NADH + H+ (R00713, EC 1.2.1.16). Catalysed by succinate-semialdehyde dehydrogenase / glutarate-semialdehyde dehydrogenase: LM5923_0948. Alternatively: Succinate semialdehyde + NADP+ + H2O <=> Succinate + NADPH + H+ (R00714, EC 1.2.1.16, 1.2.1.79). Catalysed by succinate-semialdehyde dehydrogenase / glutarate-semialdehyde dehydrogenase: LM5923_0948.

## Isoleucine biosynthesis, pyruvate => 2-oxobutanoate (module M00535, partly present)
1. Pyruvate <=> (R)-2-Methylmalate. Reaction R07399. No gene is listed for this step.
2. (R)-2-Methylmalate <=> 2-Methylmaleate. (R)-2-Methylmalate <=> 2-Methylmaleate + H2O (R03896, EC 4.2.1.35). Catalysed by 3-isopropylmalate/(R)-2-methylmalate dehydratase large subunit: leuC; 3-isopropylmalate/(R)-2-methylmalate dehydratase small subunit: leuD.
3. 2-Methylmaleate <=> D-erythro-3-Methylmalate. 2-Methylmaleate + H2O <=> D-erythro-3-Methylmalate (R03898, EC 4.2.1.35). Catalysed by 3-isopropylmalate/(R)-2-methylmalate dehydratase large subunit: leuC; 3-isopropylmalate/(R)-2-methylmalate dehydratase small subunit: leuD.
4. D-erythro-3-Methylmalate <=> 2-Oxobutanoate. 2-Oxobutanoate + CO2 + NADH + H+ <=> D-erythro-3-Methylmalate + NAD+ (R00994, EC 1.1.1.85). Catalysed by 3-isopropylmalate dehydrogenase: leuB.

## Cysteine biosynthesis, methionine => cysteine (module M00609, partly present)
1. L-Methionine <=> S-Adenosyl-L-methionine. Orthophosphate + Diphosphate + S-Adenosyl-L-methionine <=> ATP + L-Methionine + H2O (R00177, EC 2.5.1.6). Catalysed by S-adenosylmethionine synthetase: metK (LM5923_1763).
2. S-Adenosyl-L-methionine <=> S-Adenosyl-L-homocysteine. Reaction R10404. No gene is listed for this step.
3. S-Adenosyl-L-homocysteine <=> S-Ribosyl-L-homocysteine. S-Adenosyl-L-homocysteine + H2O <=> S-Ribosyl-L-homocysteine + Adenine (R00194, EC 3.2.2.9). Catalysed by adenosylhomocysteine nucleosidase: LM5923_1590.
4. S-Ribosyl-L-homocysteine <=> L-Homocysteine. S-Ribosyl-L-homocysteine <=> (S)-4,5-Dihydroxypentane-2,3-dione + L-Homocysteine (R01291, EC 4.4.1.21). Catalysed by S-ribosylhomocysteine lyase: LM5923_1379.
5. L-Homocysteine <=> L-Cystathionine. Reaction R10305. No gene is listed for this step.
